output_orthofinder_from_CFT073 (PaulineGHG/aucomana): formaldehyde assimilation III (dihydroxyacetone cycle)
Organism: an organism or community that the file does not name
10 reactions and 13 genes.

1. Fructose-bisphosphate aldolase class II
   β-D-fructose 1,6-bisphosphate ⇌ glycerone phosphate + D-glyceraldehyde 3-phosphate  (cytosol)
   Genes: (SF2910) or (SF2159)

2. Triosephosphate isomerase
   D-glyceraldehyde 3-phosphate ⇌ glycerone phosphate  (cytosol)
   Genes: SF3997

3. Transketolase 1
   D-sedoheptulose 7-phosphate + D-glyceraldehyde 3-phosphate ⇌ D-ribose 5-phosphate + D-xylulose 5-phosphate  (cytosol)
   Genes: (SF2507) or (SF2925) or (SF2507)

4. Ribose 5-phosphate isomerase A
   D-ribose 5-phosphate ⇌ D-ribulose 5-phosphate  (cytosol)
   Genes: SF2899

5. Ribulose-phosphate 3-epimerase
   D-ribulose 5-phosphate ⇌ D-xylulose 5-phosphate  (cytosol)
   Genes: SF3404

6. Transketolase 1
   D-erythrose 4-phosphate + D-xylulose 5-phosphate ⇌ β-D-fructofuranose 6-phosphate + D-glyceraldehyde 3-phosphate  (cytosol)
   Genes: (SF2507) or (SF2925) or (SF2507)

7. Transaldolase B
   D-sedoheptulose 7-phosphate + D-glyceraldehyde 3-phosphate ⇌ β-D-fructofuranose 6-phosphate + D-erythrose 4-phosphate  (cytosol)
   Genes: (SF0009) or (SF2506)

8. Glyceraldehyde 3-phosphate dehydrogenase A
   D-glyceraldehyde 3-phosphate + phosphate + NAD+ ⇌ H+ + 3-phospho-D-glyceroyl phosphate + NADH  (cytosol)
   Genes: (SF1795) or (SF1444)

9. Phosphoglycerate kinase
   3-phospho-D-glycerate + ATP ⇌ 3-phospho-D-glyceroyl phosphate + ADP  (cytosol)
   Genes: SF2911

10. Fructose-1,6-bisphosphatase
   β-D-fructose 1,6-bisphosphate + H2O → phosphate + β-D-fructofuranose 6-phosphate  (cytosol)
   Genes: SF4258

Genes: SF2507, SF2925, SF2910, SF2159, SF4258, SF1795, SF1444, SF2911, SF2899, SF3404, SF0009, SF2506, SF3997